One subsystem of 28132.5 (emmamglass/PATHGENN), a genome-scale metabolic model of Prevotella melaninogenica: 32 reactions.
The model file names no subsystems; reactions are grouped by the subsystem or pathway that their identifiers have in BiGG, VMH, KEGG or MetaCyc, so a group may be only a fragment of its pathway.

- Phosphate [extracellular] → Phosphate [cytosol]. phosphate transport via diffusion (extracellular to periplasm), no gene assigned.
- Riboflavin [extracellular] → Riboflavin [cytosol]. Riboflavin permease, no gene assigned.
- L-Lysine [extracellular] → L-Lysine [cytosol]. L-lysine transport via diffusion (extracellular to periplasm), no gene assigned.
- Cl- [extracellular] → Cl- [cytosol]. chloride (Cl-1) transport via diffusion (extracellular to periplasm), no gene assigned.
- L-Methionine [extracellular] → L-Methionine [cytosol]. L-methionine transport via diffusion (extracellular to periplasm), no gene assigned.
- BIOT [extracellular] → BIOT [cytosol]. TRANS-RXN0-240.cp, no gene assigned.
- Pyridoxol [extracellular] → Pyridoxol [cytosol]. Vitamin B6 Transport (Plasma Membrane), no gene assigned.
- L-Histidine [extracellular] → L-Histidine [cytosol]. L-histidine transport via diffusion (extracellular to periplasm), no gene assigned.
- L-Valine [extracellular] → L-Valine [cytosol]. Trans-Rxnbwi-115362.Ce.Maizeexp.Val_Val, no gene assigned.
- K+ [extracellular] → K+ [cytosol]. Potassium uptake (EC 1.A.1.-.-), no gene assigned.
- L-Arginine [extracellular] → L-Arginine [cytosol]. L-arginine transport via diffusion (extracellular to periplasm), no gene assigned.
- Co2+ [extracellular] → Co2+ [cytosol]. cobalt (Co+2) transport via diffusion (extracellular to periplasm), no gene assigned.
- L-Tryptophan [extracellular] → L-Tryptophan [cytosol]. tryptophan uptake, no gene assigned.
- PAN [extracellular] → PAN [cytosol]. Pantothenate transport via diffusion (extracellular to periplasm), no gene assigned.
- L-Leucine [extracellular] → L-Leucine [cytosol]. L-leucine transport via diffusion (extracellular to periplasm), no gene assigned.
- L-Tyrosine [extracellular] → L-Tyrosine [cytosol]. L-tyrosine transport via diffusion (extracellular to periplasm), no gene assigned.
- Nicotinamide [extracellular] → Nicotinamide [cytosol]. Nicotinamide Transport, no gene assigned.
- Mg [extracellular] → Mg [cytosol]. magnesium transport in/out via permease (no H+) (EC 1.A.35.-.-), no gene assigned.
- Folate [extracellular] → Folate [cytosol]. Folate Transport (Plasma Membrane), no gene assigned.
- L-Cysteine [extracellular] → L-Cysteine [cytosol]. L-cysteine transport via diffusion (extracellular to periplasm), no gene assigned.
- L-Glutamate [extracellular] + L-Proline [extracellular] → L-Glutamate [cytosol] + L-Proline [cytosol]. -, no gene assigned.
- Mn2+ [extracellular] → Mn2+ [cytosol]. manganese transport in via permease (no H+), no gene assigned.
- Ca2+ [extracellular] → Ca2+ [cytosol]. calcium (Ca+2) transport via diffusion (extracellular to periplasm), no gene assigned.
- L-Threonine [extracellular] → L-Threonine [cytosol]. L-threonine transport via diffusion (extracellular to periplasm), no gene assigned.
- L-Isoleucine [extracellular] → L-Isoleucine [cytosol]. L-isoleucine transport via diffusion (extracellular to periplasm), no gene assigned.
- L-Glutamine [extracellular] → L-Glutamine [cytosol]. L-glutamine transport via diffusion (extracellular to periplasm), no gene assigned.
- Glycine [extracellular] + Na+ [extracellular] → Glycine [cytosol] + Na+ [cytosol]. glycine transport in via sodium symport (periplasm), no gene assigned.
- L-Aspartate [extracellular] + Na+ [extracellular] → L-Aspartate [cytosol] + Na+ [cytosol]. Aspartate:Na+ symporter, no gene assigned.
- L-Phenylalanine [extracellular] → L-Phenylalanine [cytosol]. L-phenylalanine transport via diffusion (extracellular to periplasm), no gene assigned.
- L-Asparagine [extracellular] → L-Asparagine [cytosol]. Trans-Rxnbwi-115362.Ce.Maizeexp.Asn_Asn, no gene assigned.
- D-Glucose [extracellular] → D-Glucose [cytosol]. glucose transport via diffusion (extracellular to periplasm), no gene assigned.
- L-Serine [extracellular] + Na+ [extracellular] → L-Serine [cytosol] + Na+ [cytosol]. L-serine via sodium symport (periplasm), no gene assigned.

Subsystem: Transport